A KEGG organism pathway
Organism: Staphylococcus gallinarum (Prokaryotes > Bacteria > Bacilli > Staphylococcus)
Projected from a reference pathway through KEGG orthologs, so not all of it need apply to this organism.
Only part of this genome's gene assignments is listed here.

Reaction sequence 1:
1. beta-D-Glucose 6-phosphate => D-Glucono-1,5-lactone 6-phosphate. beta-D-Glucose 6-phosphate + NADP+ <=> D-Glucono-1,5-lactone 6-phosphate + NADPH + H+ (R02736, EC 1.1.1.363, 1.1.1.49). Catalysed by glucose-6-phosphate 1-dehydrogenase: zwf (K3U27_05010). Alternatively: beta-D-Glucose 6-phosphate + NAD+ <=> D-Glucono-1,5-lactone 6-phosphate + NADH + H+ (R10907, EC 1.1.1.363). Catalysed by glucose-6-phosphate 1-dehydrogenase: zwf.
2. D-Glucono-1,5-lactone 6-phosphate => 6-Phospho-D-gluconate. D-Glucono-1,5-lactone 6-phosphate + H2O <=> 6-Phospho-D-gluconate (R02035, EC 3.1.1.31). Catalysed by 6-phosphogluconolactonase: K3U27_12525.
3. 6-Phospho-D-gluconate => D-Ribulose 5-phosphate. 6-Phospho-D-gluconate + NADP+ <=> D-Ribulose 5-phosphate + CO2 + NADPH + H+ (R01528, EC 1.1.1.44). Catalysed by 6-phosphogluconate dehydrogenase: gndA (K3U27_05030). Alternatively: 6-Phospho-D-gluconate + NAD+ <=> D-Ribulose 5-phosphate + CO2 + NADH + H+ (R10221, EC 1.1.1.343). Catalysed by 6-phosphogluconate dehydrogenase: gndA.
4. D-Ribulose 5-phosphate <=> D-Xylulose 5-phosphate (R01529, EC 5.1.3.1). Catalysed by ribulose-phosphate 3-epimerase: rpe (K3U27_03615).
5. From the product of step 3: D-Ribulose 5-phosphate <=> D-Ribose 5-phosphate. D-Ribose 5-phosphate <=> D-Ribulose 5-phosphate (R01056, EC 5.3.1.6). Catalysed by ribose 5-phosphate isomerase A: K3U27_09135; ribose 5-phosphate isomerase B: rpiB (K3U27_08935).
6. D-Ribose 5-phosphate + D-Xylulose 5-phosphate <=> Sedoheptulose 7-phosphate + D-Glyceraldehyde 3-phosphate. Sedoheptulose 7-phosphate + D-Glyceraldehyde 3-phosphate <=> D-Ribose 5-phosphate + D-Xylulose 5-phosphate (R01641, EC 2.2.1.1). Catalysed by transketolase: tkt (K3U27_04190).
7. Sedoheptulose 7-phosphate + D-Glyceraldehyde 3-phosphate <=> D-Erythrose 4-phosphate + D-Fructose 6-phosphate (R08575, EC 2.2.1.2). Catalysed by transaldolase: K3U27_06410.
8. D-Erythrose 4-phosphate + D-Xylulose 5-phosphate <=> D-Fructose 6-phosphate + D-Glyceraldehyde 3-phosphate. D-Fructose 6-phosphate + D-Glyceraldehyde 3-phosphate <=> D-Erythrose 4-phosphate + D-Xylulose 5-phosphate (R01067, EC 2.2.1.1). Catalysed by transketolase: tkt.
9. D-Fructose 6-phosphate <=> alpha-D-Glucose 6-phosphate. alpha-D-Glucose 6-phosphate <=> D-Fructose 6-phosphate (R13199, EC 5.3.1.9). Catalysed by glucose-6-phosphate isomerase: K3U27_02470.
10. alpha-D-Glucose 6-phosphate <=> beta-D-Glucose 6-phosphate (R02739, EC 5.3.1.9). Catalysed by glucose-6-phosphate isomerase: K3U27_02470.

Reaction sequence 2:
1. alpha-D-Glucose => alpha-D-Glucose 6-phosphate. ATP + alpha-D-Glucose <=> ADP + alpha-D-Glucose 6-phosphate (R01786, EC 2.7.1.2). Catalysed by glucokinase: K3U27_05210.
2. alpha-D-Glucose 6-phosphate <=> D-Fructose 6-phosphate. Reaction R13199 (K3U27_02470), as in step 9 of reaction sequence 1.
3. D-Fructose 6-phosphate => D-Fructose 1,6-bisphosphate. ATP + D-Fructose 6-phosphate <=> ADP + D-Fructose 1,6-bisphosphate (R00756, EC 2.7.1.11). Catalysed by 6-phosphofructokinase 1: pfkA (K3U27_06020).
4. D-Fructose 1,6-bisphosphate <=> Glycerone phosphate + D-Glyceraldehyde 3-phosphate (R01068, EC 4.1.2.13). Catalysed by fructose-bisphosphate aldolase, class I: K3U27_07440; fructose-bisphosphate aldolase, class II: K3U27_13115.
5. Glycerone phosphate <=> D-Glyceraldehyde 3-phosphate. D-Glyceraldehyde 3-phosphate <=> Glycerone phosphate (R01015, EC 5.3.1.1). Catalysed by triosephosphate isomerase (TIM): tpiA (K3U27_01935).
6. D-Glyceraldehyde 3-phosphate <=> 3-Phospho-D-glyceroyl phosphate. D-Glyceraldehyde 3-phosphate + Orthophosphate + NAD+ <=> 3-Phospho-D-glyceroyl phosphate + NADH + H+ (R01061, EC 1.2.1.12, 1.2.1.59). Catalysed by glyceraldehyde 3-phosphate dehydrogenase (phosphorylating): gap (K3U27_01925); glyceraldehyde-3-phosphate dehydrogenase (NAD(P)+) (phosphorylating): gap (K3U27_05970). Alternatively: D-Glyceraldehyde 3-phosphate + Orthophosphate + NADP+ <=> 3-Phospho-D-glyceroyl phosphate + NADPH + H+ (R01063, EC 1.2.1.59). Catalysed by glyceraldehyde-3-phosphate dehydrogenase (NAD(P)+) (phosphorylating): gap.
7. 3-Phospho-D-glyceroyl phosphate <=> 3-Phospho-D-glycerate. ATP + 3-Phospho-D-glycerate <=> ADP + 3-Phospho-D-glyceroyl phosphate (R01512, EC 2.7.2.3). Catalysed by phosphoglycerate kinase: K3U27_01930.
8. 3-Phospho-D-glycerate <=> 2-Phospho-D-glycerate. 2-Phospho-D-glycerate <=> 3-Phospho-D-glycerate (R01518, EC 5.4.2.11, 5.4.2.12). Catalysed by 2,3-bisphosphoglycerate-dependent phosphoglycerate mutase: K3U27_08690, K3U27_11925; 2,3-bisphosphoglycerate-independent phosphoglycerate mutase: gpmI (K3U27_01940).
9. 2-Phospho-D-glycerate <=> Phosphoenolpyruvate. 2-Phospho-D-glycerate <=> Phosphoenolpyruvate + H2O (R00658, EC 4.2.1.11). Catalysed by enolase 1/2/3: eno (K3U27_01945).
10. Phosphoenolpyruvate => Pyruvate. ATP + Pyruvate <=> ADP + Phosphoenolpyruvate (R00200, EC 2.7.1.40). Catalysed by pyruvate kinase: pyk (K3U27_06015).

Reaction sequence 3:
1. Acetyl-CoA + Oxaloacetate <=> Citrate. Citrate + CoA <=> Acetyl-CoA + H2O + Oxaloacetate (R00351, EC 2.3.3.5). Catalysed by 2-methylcitrate synthase: K3U27_06005.
2. Citrate => Isocitrate. Citrate <=> cis-Aconitate + H2O (R01325, EC 4.2.1.3). Catalysed by aconitate hydratase A / 2-methylisocitrate dehydratase: acnA (K3U27_04230). Then: Isocitrate <=> cis-Aconitate + H2O (R01900, EC 4.2.1.3). Catalysed by aconitate hydratase A / 2-methylisocitrate dehydratase: acnA. Alternatively: Citrate <=> Isocitrate (R01324, EC 4.2.1.3). Catalysed by aconitate hydratase A / 2-methylisocitrate dehydratase: acnA.
3. Isocitrate => 2-Oxoglutarate. Isocitrate + NADP+ <=> Oxalosuccinate + NADPH + H+ (R01899, EC 1.1.1.42). Catalysed by isocitrate dehydrogenase: icd (K3U27_06000). Then: Oxalosuccinate <=> 2-Oxoglutarate + CO2 (R00268, EC 1.1.1.42). Catalysed by isocitrate dehydrogenase: icd. Alternatively: Isocitrate + NADP+ <=> 2-Oxoglutarate + CO2 + NADPH + H+ (R00267, EC 1.1.1.42). Catalysed by isocitrate dehydrogenase: icd.
4. 2-Oxoglutarate + Enzyme N6-(lipoyl)lysine => [Dihydrolipoyllysine-residue succinyltransferase] S-succinyldihydrolipoyllysine. 2-Oxoglutarate + Thiamin diphosphate <=> 3-Carboxy-1-hydroxypropyl-ThPP + CO2 (R00621, EC 1.2.4.2). Catalysed by 2-oxoglutarate dehydrogenase E1 component: K3U27_04625. Then: 3-Carboxy-1-hydroxypropyl-ThPP + Enzyme N6-(lipoyl)lysine <=> [Dihydrolipoyllysine-residue succinyltransferase] S-succinyldihydrolipoyllysine + Thiamin diphosphate (R03316, EC 1.2.4.2). Catalysed by 2-oxoglutarate dehydrogenase E1 component: K3U27_04625. Alternatively: 2-Oxoglutarate + Enzyme N6-(lipoyl)lysine <=> [Dihydrolipoyllysine-residue succinyltransferase] S-succinyldihydrolipoyllysine + CO2 (R01700, EC 1.2.4.2). Catalysed by 2-oxoglutarate dehydrogenase E1 component: K3U27_04625.
5. [Dihydrolipoyllysine-residue succinyltransferase] S-succinyldihydrolipoyllysine => Succinyl-CoA + Enzyme N6-(dihydrolipoyl)lysine. Succinyl-CoA + Enzyme N6-(dihydrolipoyl)lysine <=> CoA + [Dihydrolipoyllysine-residue succinyltransferase] S-succinyldihydrolipoyllysine (R02570, EC 2.3.1.61). Catalysed by 2-oxoglutarate dehydrogenase E2 component (dihydrolipoamide succinyltransferase): sucB (K3U27_04620).
6. Enzyme N6-(dihydrolipoyl)lysine => Enzyme N6-(lipoyl)lysine. Enzyme N6-(dihydrolipoyl)lysine + NAD+ <=> Enzyme N6-(lipoyl)lysine + NADH + H+ (R07618, EC 1.8.1.4). Catalysed by dihydrolipoyl dehydrogenase: lpdA (K3U27_03070), lpdA (K3U27_05070).
- Alternative to steps 4-5: 2-Oxoglutarate <=> Succinyl-CoA. 2 Reduced ferredoxin + Succinyl-CoA + CO2 + 2 H+ <=> 2 Oxidized ferredoxin + 2-Oxoglutarate + CoA (R01197, EC 1.2.7.11, 1.2.7.3). Catalysed by 2-oxoglutarate/2-oxoacid ferredoxin oxidoreductase subunit alpha: K3U27_03980; 2-oxoglutarate/2-oxoacid ferredoxin oxidoreductase subunit beta: K3U27_03985.
7. Succinyl-CoA <=> Succinate. ATP + Succinate + CoA <=> ADP + Orthophosphate + Succinyl-CoA (R00405, EC 6.2.1.5). Catalysed by succinyl-CoA synthetase alpha subunit: sucD (K3U27_03765); succinyl-CoA synthetase beta subunit: sucC (K3U27_03760).
8. Succinate <=> Fumarate. Quinone + Succinate <=> Hydroquinone + Fumarate (R02164, EC 1.3.5.1). Catalysed by succinate dehydrogenase flavoprotein subunit: sdhA (K3U27_03295); succinate dehydrogenase iron-sulfur subunit: sdhB (K3U27_03300); succinate dehydrogenase cytochrome b subunit: K3U27_03290.
9. Fumarate <=> (S)-Malate. (S)-Malate <=> Fumarate + H2O (R01082, EC 4.2.1.2). Catalysed by fumarate hydratase, class II: fumC (K3U27_07030).
10. (S)-Malate => Oxaloacetate. (S)-Malate + NAD+ <=> Oxaloacetate + NADH + H+ (R00342, EC 1.1.1.37). Catalysed by malate dehydrogenase: mdh (K3U27_01155). Alternatively: (S)-Malate + Quinone <=> Oxaloacetate + Hydroquinone (R00361, EC 1.1.5.4). Catalysed by malate dehydrogenase (quinone): mqo (K3U27_09010), mqo (K3U27_13600).

Reaction sequence 4:
1. D-Ribulose 5-phosphate + Formaldehyde <=> D-arabino-Hex-3-ulose 6-phosphate (R05338, EC 4.1.2.43). Catalysed by 3-hexulose-6-phosphate synthase: hxlA (K3U27_00565), K3U27_10390.
2. D-arabino-Hex-3-ulose 6-phosphate <=> D-Fructose 6-phosphate (R05339, EC 5.3.1.27). Catalysed by 6-phospho-3-hexuloisomerase: hxlB (K3U27_00570), hxlB (K3U27_10385).
3. D-Fructose 6-phosphate => D-Fructose 1,6-bisphosphate. Reaction R00756 (pfkA), as in step 3 of reaction sequence 2.
4. D-Fructose 1,6-bisphosphate <=> D-Glyceraldehyde 3-phosphate. Reaction R01068 (K3U27_07440, K3U27_13115), as in step 4 of reaction sequence 2.

Reaction sequence 5:
1. Glycine + Lipoylprotein <=> [Protein]-S8-aminomethyldihydrolipoyllysine + CO2 (R03425, EC 1.4.4.2). Catalysed by glycine cleavage system P protein (glycine dehydrogenase) subunit 1: gcvPA (K3U27_05160); glycine cleavage system P protein (glycine dehydrogenase) subunit 2: gcvPB (K3U27_05155).
2. [Protein]-S8-aminomethyldihydrolipoyllysine + Tetrahydrofolate <=> Dihydrolipoylprotein + 5,10-Methylenetetrahydrofolate + Ammonia (R04125, EC 2.1.2.10). Catalysed by glycine cleavage system T protein (aminomethyltransferase): gcvT (K3U27_05165).
3. Dihydrolipoylprotein => Lipoylprotein. Dihydrolipoylprotein + NAD+ <=> Lipoylprotein + NADH + H+ (R03815, EC 1.8.1.4). Catalysed by dihydrolipoyl dehydrogenase: lpdA.
4. From the substrate of step 2: Glycine + Tetrahydrofolate => Ammonia + 5,10-Methylenetetrahydrofolate. Glycine + Tetrahydrofolate + NAD+ <=> 5,10-Methylenetetrahydrofolate + Ammonia + CO2 + NADH + H+ (R01221, EC 1.4.1.27). Catalysed by glycine cleavage system P protein (glycine dehydrogenase) subunit 1: gcvPA; glycine cleavage system P protein (glycine dehydrogenase) subunit 2: gcvPB; dihydrolipoyl dehydrogenase: lpdA; glycine cleavage system T protein (aminomethyltransferase): gcvT; glycine cleavage system H protein: gcvH (K3U27_02200).

Reaction sequence 6:
1. L-Serine => O-Acetyl-L-serine. L-Serine + Acetyl-CoA <=> O-Acetyl-L-serine + CoA (R00586, EC 2.3.1.30). Catalysed by serine O-acetyltransferase: cysE (K3U27_00060).
2. O-Acetyl-L-serine + Hydrogen sulfide => L-Cysteine. O-Acetyl-L-serine + Hydrogen sulfide <=> L-Cysteine + Acetate (R00897, EC 2.5.1.47). Catalysed by cysteine synthase: cysK (K3U27_13415).

Reaction sequence 7:
1. Acetyl-CoA <=> Acetyl phosphate. Acetyl-CoA + Orthophosphate <=> CoA + Acetyl phosphate (R00230, EC 2.3.1.8). Catalysed by phosphate acetyltransferase: pta (K3U27_00655).
2. Acetyl phosphate <=> Acetate. ATP + Acetate <=> ADP + Acetyl phosphate (R00315, EC 2.7.2.1). Catalysed by acetate kinase: K3U27_06090.

Reaction sequence 8 (genes listed for only part of it):
1. Acetyl-CoA <=> Pyruvate. 2 Reduced ferredoxin + Acetyl-CoA + CO2 + 2 H+ <=> 2 Oxidized ferredoxin + Pyruvate + CoA (R01196, EC 1.2.7.11). Catalysed by 2-oxoglutarate/2-oxoacid ferredoxin oxidoreductase subunit alpha: K3U27_03980; 2-oxoglutarate/2-oxoacid ferredoxin oxidoreductase subunit beta: K3U27_03985.
2. Pyruvate => Phosphoenolpyruvate. ATP + Pyruvate + Orthophosphate <=> AMP + Phosphoenolpyruvate + Diphosphate (R00206, EC 2.7.9.1). Catalysed by pyruvate, orthophosphate dikinase: ppdK (K3U27_07360).
3. Phosphoenolpyruvate => Oxaloacetate. Reaction R00345.
- Alternative to steps 2-3: Pyruvate => Oxaloacetate. ATP + Pyruvate + HCO3- <=> ADP + Orthophosphate + Oxaloacetate (R00344, EC 6.4.1.1). Catalysed by pyruvate carboxylase: K3U27_03160.
4. Oxaloacetate <=> (S)-Malate. Reaction R00342 (mdh), as in step 10 of reaction sequence 3.
5. (S)-Malate <=> Fumarate. Reaction R01082 (fumC), as in step 9 of reaction sequence 3.
6. Fumarate <=> Succinate. Reaction R02164 (sdhA, sdhB, K3U27_03290), as in step 8 of reaction sequence 3.
7. Succinate <=> Succinyl-CoA. Reaction R00405 (sucD, sucC), as in step 7 of reaction sequence 3.
8. Succinyl-CoA <=> 2-Oxoglutarate. Reaction R01197 (K3U27_03980, K3U27_03985), as in the alternative to steps 4-5 of reaction sequence 3.
9. 2-Oxoglutarate <=> Isocitrate. Reaction R00267 (icd), as in step 3 of reaction sequence 3.
10. Isocitrate => cis-Aconitate. Reaction R01900 (acnA), as in step 2 of reaction sequence 3.
11. cis-Aconitate => Citrate. Reaction R01325 (acnA), as in step 2 of reaction sequence 3.
12. Citrate => (3S)-Citryl-CoA. Reaction R01322.
13. (3S)-Citryl-CoA => Oxaloacetate + Acetyl-CoA. Reaction R00354.

Reaction sequence 9 (genes listed for only part of it):
1. D-Gluconic acid => 2-Dehydro-3-deoxy-D-gluconate. Reaction R01538.
2. 2-Dehydro-3-deoxy-D-gluconate => 2-Dehydro-3-deoxy-6-phospho-D-gluconate. ATP + 2-Dehydro-3-deoxy-D-gluconate <=> ADP + 2-Dehydro-3-deoxy-6-phospho-D-gluconate (R01541, EC 2.7.1.45). Catalysed by 2-dehydro-3-deoxygluconokinase: K3U27_00320, K3U27_10395, K3U27_10520, K3U27_10545.
3. 2-Dehydro-3-deoxy-6-phospho-D-gluconate <=> D-Glyceraldehyde 3-phosphate + Pyruvate (R05605, EC 4.1.2.14). Catalysed by 2-dehydro-3-deoxyphosphogluconate aldolase / (4S)-4-hydroxy-2-oxoglutarate aldolase: eda (K3U27_00315), eda (K3U27_10380), K3U27_10515.
4. D-Glyceraldehyde 3-phosphate <=> 3-Phospho-D-glyceroyl phosphate. Reaction R01061 (gap), as in step 6 of reaction sequence 2. Alternatively: Reaction R01063 (gap), as in step 6 of reaction sequence 2.
5. 3-Phospho-D-glyceroyl phosphate <=> 3-Phospho-D-glycerate. Reaction R01512 (K3U27_01930), as in step 7 of reaction sequence 2.

Further reactions:
- Acetyl-CoA => Malonyl-CoA. ATP + Acetyl-CoA + HCO3- <=> ADP + Orthophosphate + Malonyl-CoA (R00742, EC 6.4.1.2). Catalysed by acetyl-CoA carboxylase, biotin carboxylase subunit: accC (K3U27_05115), K3U27_05485; acetyl-CoA carboxylase carboxyl transferase subunit alpha: K3U27_06025; acetyl-CoA carboxylase carboxyl transferase subunit beta: accD (K3U27_06030); acetyl-CoA carboxylase biotin carboxyl carrier protein: accB (K3U27_05120), K3U27_05490.
- (S)-3-Hydroxybutanoyl-CoA <=> Acetoacetyl-CoA. (S)-3-Hydroxybutanoyl-CoA + NAD+ <=> Acetoacetyl-CoA + NADH + H+ (R01975, EC 1.1.1.35). Catalysed by 3-hydroxyacyl-CoA dehydrogenase: K3U27_11540.
- Acetoacetyl-CoA <=> Acetyl-CoA. 2 Acetyl-CoA <=> CoA + Acetoacetyl-CoA (R00238, EC 2.3.1.9). Catalysed by acetyl-CoA C-acetyltransferase: K3U27_00580, K3U27_08030.
- D-Erythrose 4-phosphate + Glycerone phosphate => Sedoheptulose 1,7-bisphosphate. Sedoheptulose 1,7-bisphosphate <=> Glycerone phosphate + D-Erythrose 4-phosphate (R01829, EC 4.1.2.13). Catalysed by fructose-bisphosphate aldolase, class I: K3U27_07440; fructose-bisphosphate aldolase, class II: K3U27_13115.
- Hydrogen peroxide => Oxygen. 2 Hydrogen peroxide <=> Oxygen + 2 H2O (R00009, EC 1.11.1.6). Catalysed by catalase: K3U27_04150, K3U27_08960.
- Glycine => L-Serine. 5,10-Methylenetetrahydrofolate + Glycine + H2O <=> Tetrahydrofolate + L-Serine (R00945, EC 2.1.2.1). Catalysed by glycine hydroxymethyltransferase: K3U27_13055.
- (S)-Malate <=> Pyruvate. (S)-Malate + NAD+ <=> Pyruvate + CO2 + NADH + H+ (R00214, EC 1.1.1.38). Catalysed by malate dehydrogenase (oxaloacetate-decarboxylating): K3U27_06035, K3U27_11010.
- Acetate => Acetyl-CoA. ATP + Acetate + CoA <=> AMP + Diphosphate + Acetyl-CoA (R00235, EC 6.2.1.1). Catalysed by acetyl-CoA synthetase: acsA (K3U27_06195), K3U27_11730.
- Formate + Tetrahydrofolate => 10-Formyltetrahydrofolate. Tetrahydrofolate + Formate + ATP <=> ADP + Orthophosphate + 10-Formyltetrahydrofolate (R00943, EC 6.3.4.3). Catalysed by formate--tetrahydrofolate ligase: K3U27_06190.
- 10-Formyltetrahydrofolate => 5,10-Methenyltetrahydrofolate. 5,10-Methenyltetrahydrofolate + H2O <=> 10-Formyltetrahydrofolate + H+ (R01655, EC 3.5.4.9). Catalysed by methylenetetrahydrofolate dehydrogenase (NADP+) / methenyltetrahydrofolate cyclohydrolase: folD (K3U27_02905).
- 5,10-Methenyltetrahydrofolate => 5,10-Methylenetetrahydrofolate. 5,10-Methylenetetrahydrofolate + NADP+ <=> 5,10-Methenyltetrahydrofolate + NADPH (R01220, EC 1.5.1.5). Catalysed by methylenetetrahydrofolate dehydrogenase (NADP+) / methenyltetrahydrofolate cyclohydrolase: folD.
- 3-Oxopropanoate => Acetyl-CoA. 3-Oxopropanoate + CoA + NAD+ <=> Acetyl-CoA + CO2 + NADH + H+ (R00705, EC 1.2.1.18, 1.2.1.27). Catalysed by malonate-semialdehyde dehydrogenase (acetylating) / methylmalonate-semialdehyde dehydrogenase: K3U27_11090, K3U27_11360.
- 3-Oxopropanoate => Acetyl-CoA. 3-Oxopropanoate + CoA + NADP+ <=> Acetyl-CoA + CO2 + NADPH + H+ (R00706, EC 1.2.1.18). Catalysed by malonate-semialdehyde dehydrogenase (acetylating) / methylmalonate-semialdehyde dehydrogenase: K3U27_11090, K3U27_11360.
- Oxaloacetate => Phosphoenolpyruvate. ATP + Oxaloacetate <=> ADP + Phosphoenolpyruvate + CO2 (R00341, EC 4.1.1.49). Catalysed by phosphoenolpyruvate carboxykinase (ATP): pckA (K3U27_06445).
- 3-Phospho-D-glycerate => 3-Phosphonooxypyruvate. 3-Phospho-D-glycerate + NAD+ <=> 3-Phosphonooxypyruvate + NADH + H+ (R01513, EC 1.1.1.95). Catalysed by D-3-phosphoglycerate dehydrogenase / 2-oxoglutarate reductase: serA (K3U27_06155).
- D-Ribose 5-phosphate <=> 5-Phospho-alpha-D-ribose 1-diphosphate. ATP + D-Ribose 5-phosphate <=> AMP + 5-Phospho-alpha-D-ribose 1-diphosphate (R01049, EC 2.7.6.1). Catalysed by ribose-phosphate pyrophosphokinase: K3U27_13480.
- (Z)-But-2-ene-1,2,3-tricarboxylate <=> (2S,3R)-3-Hydroxybutane-1,2,3-tricarboxylate. (2S,3R)-3-Hydroxybutane-1,2,3-tricarboxylate <=> (Z)-But-2-ene-1,2,3-tricarboxylate + H2O (R04425, EC 4.2.1.99). Catalysed by aconitate hydratase A / 2-methylisocitrate dehydratase: acnA.
- Pyruvate => Acetyl-CoA. Pyruvate + CoA + NAD+ <=> Acetyl-CoA + CO2 + NADH + H+ (R00209, EC 1.2.1.104). Catalysed by pyruvate dehydrogenase E1 component subunit alpha: pdhA (K3U27_03055); pyruvate dehydrogenase E1 component subunit beta: K3U27_03060; dihydrolipoyl dehydrogenase: lpdA; pyruvate dehydrogenase E2 component (dihydrolipoyllysine-residue acetyltransferase): K3U27_03065.
- 2-Oxoglutarate => Succinyl-CoA. 2-Oxoglutarate + CoA + NAD+ <=> Succinyl-CoA + CO2 + NADH + H+ (R08549, EC 1.2.1.105). Catalysed by 2-oxoglutarate dehydrogenase E1 component: K3U27_04625; dihydrolipoyl dehydrogenase: lpdA; 2-oxoglutarate dehydrogenase E2 component (dihydrolipoamide succinyltransferase): sucB.
- alpha-D-Glucose 6-phosphate <=> beta-D-Fructose 6-phosphate (R02740, EC 5.3.1.9). Catalysed by glucose-6-phosphate isomerase: K3U27_02470.
- L-Serine => Ammonia + Pyruvate. L-Serine <=> Pyruvate + Ammonia (R00220, EC 4.3.1.17, 4.3.1.19). Catalysed by L-serine dehydratase: sdaAB (K3U27_03640), sdaAA (K3U27_03645); threonine dehydratase: ilvA (K3U27_12255).
- Ammonia => Carbamoyl phosphate. ATP + Ammonia + HCO3- <=> ADP + Carbamoyl phosphate + H2O (R00150, EC 2.7.2.2). Catalysed by carbamate kinase: arcC (K3U27_12110).
- Formate => CO2. Formate + NAD+ <=> H+ + CO2 + NADH (R00519, EC 1.17.1.9). Catalysed by formate dehydrogenase major subunit: fdhF (K3U27_09295).
- D-Gluconic acid => 6-Phospho-D-gluconate. ATP + D-Gluconic acid <=> ADP + 6-Phospho-D-gluconate (R01737, EC 2.7.1.12). Catalysed by gluconokinase: gntK (K3U27_08400).
- Formamide => Formate + Ammonia. Formamide + H2O <=> Formate + Ammonia (R00524, EC 3.5.1.49). Catalysed by formamidase: K3U27_11765.
- Links beta-D-Glucose and D-Glucono-1,5-lactone. beta-D-Glucose + NAD+ <=> D-Glucono-1,5-lactone + NADH + H+ (R01520, EC 1.1.1.47). Catalysed by glucose 1-dehydrogenase: K3U27_09555.
- Links beta-D-Glucose and D-Glucono-1,5-lactone. beta-D-Glucose + NADP+ <=> D-Glucono-1,5-lactone + NADPH + H+ (R01521, EC 1.1.1.47). Catalysed by glucose 1-dehydrogenase: K3U27_09555.

The pathway described above: Carbon metabolism - Staphylococcus gallinarum
KEGG pathway sgai01200
Class: Pathway map

Modules complete in this genome:
- Cysteine biosynthesis, serine => cysteine (M00021)
- Formaldehyde assimilation, ribulose monophosphate pathway (M00345)
- Citrate cycle, first carbon oxidation, oxaloacetate => 2-oxoglutarate (M00010)
- Citrate cycle, second carbon oxidation, 2-oxoglutarate => oxaloacetate (M00011)
- Glycolysis, core module involving three-carbon compounds (M00002)
- Pentose phosphate pathway (Pentose phosphate cycle) (M00004)
- PRPP biosynthesis, ribose-5P => PRPP (M00005)
- Pentose phosphate pathway, oxidative phase, glucose-6P => ribulose-5P (M00006)
- Glycolysis (Embden-Meyerhof pathway), glucose => pyruvate (M00001)
- Pentose phosphate pathway, non-oxidative phase, fructose-6P => ribose-5P (M00007)
- Citrate cycle (TCA cycle, Krebs cycle) (M00009)
- Glycine cleavage system (M00621)
- Phosphate acetyltransferase-acetate kinase pathway, acetyl-CoA => acetate (M00579)
- Pentose phosphate pathway, archaea, fructose-6P => ribose-5P (M00580)
- Pyruvate oxidation, pyruvate => acetyl-CoA (M00307)
